Pathway: Arginine and proline metabolism - Escherichia coli DH1
KEGG pathway edj00330
Organism: Escherichia coli DH1 (Prokaryotes > Bacteria > Enterobacteria > Escherichia)
Genes are placed on KEGG's reference pathway by orthology. The organism may not use every step.
Class: Metabolism > Amino acid metabolism

[GABA biosynthesis, prokaryotes, putrescine => GABA (module M00136, complete in this genome)]
(1) Putrescine => gamma-L-Glutamylputrescine. ATP + L-Glutamate + Putrescine <=> ADP + Orthophosphate + gamma-L-Glutamylputrescine (R07414, EC 6.3.1.11). Catalysed by gamma-glutamylputrescine synthase: puuA (ECDH1ME8569_1239).
(2) gamma-L-Glutamylputrescine => gamma-Glutamyl-gamma-aminobutyraldehyde. gamma-L-Glutamylputrescine + H2O + Oxygen <=> gamma-Glutamyl-gamma-aminobutyraldehyde + Ammonia + Hydrogen peroxide (R07415, EC 1.4.3.-). Catalysed by gamma-glutamylputrescine oxidase: puuB (ECDH1ME8569_1243).
(3) gamma-Glutamyl-gamma-aminobutyraldehyde => 4-(L-gamma-Glutamylamino)butanoate. gamma-Glutamyl-gamma-aminobutyraldehyde + NAD+ + H2O <=> 4-(L-gamma-Glutamylamino)butanoate + NADH + H+ (R07417, EC 1.2.1.99). Catalysed by 4-(gamma-glutamylamino)butanal dehydrogenase: puuC (ECDH1ME8569_1242). Alternatively: gamma-Glutamyl-gamma-aminobutyraldehyde + NADP+ + H2O <=> 4-(L-gamma-Glutamylamino)butanoate + NADPH + H+ (R07418, EC 1.2.1.99). Catalysed by 4-(gamma-glutamylamino)butanal dehydrogenase: puuC.
(4) 4-(L-gamma-Glutamylamino)butanoate => 4-Aminobutanoate. 4-(L-gamma-Glutamylamino)butanoate + H2O <=> 4-Aminobutanoate + L-Glutamate (R07419, EC 3.5.1.94). Catalysed by gamma-glutamyl-gamma-aminobutyrate hydrolase: puuD (ECDH1ME8569_1240).

[Arginine succinyltransferase pathway, arginine => glutamate (module M00879, complete in this genome)]
(1) L-Arginine => N2-Succinyl-L-arginine. Succinyl-CoA + L-Arginine <=> CoA + N2-Succinyl-L-arginine (R00832, EC 2.3.1.109). Catalysed by arginine N-succinyltransferase: astA (ECDH1ME8569_1691).
(2) N2-Succinyl-L-arginine => N2-Succinyl-L-ornithine. N2-Succinyl-L-arginine + 2 H2O <=> N2-Succinyl-L-ornithine + CO2 + 2 Ammonia (R04189, EC 3.5.3.23). Catalysed by succinylarginine dihydrolase: astB (ECDH1ME8569_1689).
(3) N2-Succinyl-L-ornithine => N-Succinyl-L-glutamate 5-semialdehyde. N2-Succinyl-L-ornithine + 2-Oxoglutarate <=> N-Succinyl-L-glutamate 5-semialdehyde + L-Glutamate (R04217, EC 2.6.1.81). Catalysed by succinylornithine aminotransferase: astC (ECDH1ME8569_1692).
(4) N-Succinyl-L-glutamate 5-semialdehyde => N-Succinyl-L-glutamate. N-Succinyl-L-glutamate 5-semialdehyde + NAD+ + H2O <=> N-Succinyl-L-glutamate + NADH + H+ (R05049, EC 1.2.1.71). Catalysed by succinylglutamic semialdehyde dehydrogenase: astD (ECDH1ME8569_1690).
(5) N-Succinyl-L-glutamate => L-Glutamate. N-Succinyl-L-glutamate + H2O <=> L-Glutamate + Succinate (R00411, EC 3.5.1.96). Catalysed by succinylglutamate desuccinylase: astE (ECDH1ME8569_1688).

[Polyamine biosynthesis, arginine => agmatine => putrescine => spermidine (module M00133, complete in this genome)]
(1) L-Arginine => Agmatine. L-Arginine <=> Agmatine + CO2 (R00566, EC 4.1.1.19). Catalysed by arginine decarboxylase: adiA (ECDH1ME8569_3976); arginine decarboxylase: speA (ECDH1ME8569_2838).
(2) Agmatine => Putrescine. Agmatine + H2O <=> Putrescine + Urea (R01157, EC 3.5.3.11). Catalysed by agmatinase: speB (ECDH1ME8569_2837).
(3) New starting compound: S-Adenosyl-L-methionine => S-Adenosylmethioninamine. S-Adenosyl-L-methionine + H+ <=> S-Adenosylmethioninamine + CO2 (R00178, EC 4.1.1.50). Catalysed by S-adenosylmethionine decarboxylase: speD (ECDH1ME8569_0114).
(4) S-Adenosylmethioninamine + Putrescine => Spermidine. S-Adenosylmethioninamine + Putrescine <=> 5'-Methylthioadenosine + Spermidine (R01920, EC 2.5.1.16). Catalysed by spermidine synthase: speE (ECDH1ME8569_0115).

[Proline biosynthesis, glutamate => proline (module M00015, complete in this genome)]
(1) L-Glutamate => L-Glutamyl 5-phosphate. ATP + L-Glutamate <=> ADP + L-Glutamyl 5-phosphate (R00239, EC 2.7.2.11). Catalysed by glutamate 5-kinase: proB (ECDH1ME8569_0230).
(2) L-Glutamyl 5-phosphate => L-Glutamate 5-semialdehyde. L-Glutamate 5-semialdehyde + Orthophosphate + NADP+ <=> L-Glutamyl 5-phosphate + NADPH + H+ (R03313, EC 1.2.1.41). Catalysed by glutamate-5-semialdehyde dehydrogenase: proA (ECDH1ME8569_0231).
(3) L-Glutamate 5-semialdehyde <=> (S)-1-Pyrroline-5-carboxylate. L-Glutamate 5-semialdehyde <=> (S)-1-Pyrroline-5-carboxylate + H2O (R03314). Non-enzymatic.
(4) (S)-1-Pyrroline-5-carboxylate <=> L-Proline. L-Proline + NADP+ <=> (S)-1-Pyrroline-5-carboxylate + NADPH + H+ (R01251, EC 1.5.1.2). Catalysed by pyrroline-5-carboxylate reductase: proC (ECDH1ME8569_0372).

[Proline degradation, proline => glutamate (module M00970, complete in this genome)]
(1) L-Proline => (S)-1-Pyrroline-5-carboxylate. L-Proline + Quinone <=> (S)-1-Pyrroline-5-carboxylate + Hydroquinone (R01253, EC 1.5.5.2). Catalysed by RHH-type transcriptional regulator, proline utilization regulon repressor / proline dehydrogenase / delta 1-pyrroline-5-carboxylate dehydrogenase: putA (ECDH1ME8569_0968).
(2) (S)-1-Pyrroline-5-carboxylate <=> L-Glutamate 5-semialdehyde. L-Glutamate 5-semialdehyde <=> (S)-1-Pyrroline-5-carboxylate + H2O (R03314). Non-enzymatic.
(3) L-Glutamate 5-semialdehyde => L-Glutamate. L-Glutamate 5-semialdehyde + NADP+ + H2O <=> L-Glutamate + NADPH + H+ (R13148, EC 1.2.1.88). Catalysed by RHH-type transcriptional regulator, proline utilization regulon repressor / proline dehydrogenase / delta 1-pyrroline-5-carboxylate dehydrogenase: putA.

[Further reactions]
* (S)-1-Pyrroline-5-carboxylate <=> L-Proline. L-Proline + NAD+ <=> (S)-1-Pyrroline-5-carboxylate + NADH + H+ (R01248, EC 1.5.1.2). Catalysed by pyrroline-5-carboxylate reductase: proC.
* L-Ornithine => Putrescine. L-Ornithine <=> Putrescine + CO2 (R00670, EC 4.1.1.17). Catalysed by ornithine decarboxylase: speF (ECDH1ME8569_0651), speC (ECDH1ME8569_2865).
* 4-Aminobutyraldehyde => 4-Aminobutanoate. 4-Aminobutyraldehyde + NAD+ + H2O <=> 4-Aminobutanoate + NADH + H+ (R02549, EC 1.2.1.19). Catalysed by aminobutyraldehyde dehydrogenase: ydcW (ECDH1ME8569_1387).
* Putrescine => N-Acetylputrescine. Acetyl-CoA + Putrescine <=> CoA + N-Acetylputrescine (R01154, EC 2.3.1.57). Catalysed by diamine N-acetyltransferase: speG (ECDH1ME8569_1527).
* Putrescine => 4-Aminobutyraldehyde. Putrescine + 2-Oxoglutarate <=> 4-Aminobutyraldehyde + L-Glutamate (R01155, EC 2.6.1.82). Catalysed by putrescine aminotransferase: ygjG (ECDH1ME8569_2968).
* Creatinine => N-Methylhydantoin. Creatinine + H2O <=> N-Methylhydantoin + Ammonia (R02922, EC 3.5.4.21). Catalysed by cytosine/creatinine deaminase: codA (ECDH1ME8569_0324).
* L-Glutamate 5-semialdehyde => L-Glutamate. L-Glutamate 5-semialdehyde + NAD+ + H2O <=> L-Glutamate + NADH + H+ (R00245, EC 1.2.1.88). Catalysed by RHH-type transcriptional regulator, proline utilization regulon repressor / proline dehydrogenase / delta 1-pyrroline-5-carboxylate dehydrogenase: putA.
* (S)-1-Pyrroline-5-carboxylate => L-Glutamate. (S)-1-Pyrroline-5-carboxylate + NAD+ + 2 H2O <=> L-Glutamate + NADH + H+ (R00707, EC 1.2.1.88). Catalysed by RHH-type transcriptional regulator, proline utilization regulon repressor / proline dehydrogenase / delta 1-pyrroline-5-carboxylate dehydrogenase: putA.
* L-1-Pyrroline-3-hydroxy-5-carboxylate => Hydroxyproline. Hydroxyproline + NAD+ <=> L-1-Pyrroline-3-hydroxy-5-carboxylate + NADH + H+ (R03291, EC 1.5.1.2). Catalysed by pyrroline-5-carboxylate reductase: proC.
* L-1-Pyrroline-3-hydroxy-5-carboxylate => Hydroxyproline. Hydroxyproline + NADP+ <=> L-1-Pyrroline-3-hydroxy-5-carboxylate + NADPH + H+ (R03293, EC 1.5.1.2). Catalysed by pyrroline-5-carboxylate reductase: proC.
* L-4-Hydroxyglutamate semialdehyde => L-erythro-4-Hydroxyglutamate. L-erythro-4-Hydroxyglutamate + NADH + H+ <=> L-4-Hydroxyglutamate semialdehyde + NAD+ + H2O (R05051, EC 1.2.1.88). Catalysed by RHH-type transcriptional regulator, proline utilization regulon repressor / proline dehydrogenase / delta 1-pyrroline-5-carboxylate dehydrogenase: putA.
* L-erythro-4-Hydroxyglutamate => (4R)-4-Hydroxy-2-oxoglutarate. L-erythro-4-Hydroxyglutamate + 2-Oxoglutarate <=> (4R)-4-Hydroxy-2-oxoglutarate + L-Glutamate (R05052, EC 2.6.1.1). Catalysed by aspartate aminotransferase: aspC (ECDH1ME8569_0879).
* L-1-Pyrroline-3-hydroxy-5-carboxylate => L-erythro-4-Hydroxyglutamate. L-1-Pyrroline-3-hydroxy-5-carboxylate + NAD+ + 2 H2O <=> L-erythro-4-Hydroxyglutamate + NADH + H+ (R04444, EC 1.2.1.88). Catalysed by RHH-type transcriptional regulator, proline utilization regulon repressor / proline dehydrogenase / delta 1-pyrroline-5-carboxylate dehydrogenase: putA.
* L-1-Pyrroline-3-hydroxy-5-carboxylate => L-erythro-4-Hydroxyglutamate. L-1-Pyrroline-3-hydroxy-5-carboxylate + NADP+ + 2 H2O <=> L-erythro-4-Hydroxyglutamate + NADPH + H+ (R04445, EC 1.2.1.88). Catalysed by RHH-type transcriptional regulator, proline utilization regulon repressor / proline dehydrogenase / delta 1-pyrroline-5-carboxylate dehydrogenase: putA.

[Compounds on the reference map, across all species]
Peptide; S-Adenosyl-L-methionine; Pyruvate; L-Glutamate; Glyoxylate; L-Arginine; L-Ornithine; Urea; Putrescine; L-Proline; Agmatine; Sarcosine; p-Coumaroyl-CoA; Creatine; Spermidine; 4-Aminobutanoate; Feruloyl-CoA; 5-Aminopentanoate; N-Carbamoylputrescine; L-Aspartate 4-semialdehyde; Nitric oxide; 4-Aminobutyraldehyde; Guanidinoacetate; Spermine; D-Proline; Creatinine; Homocarnosine; 1,3-Diaminopropane; 4-Guanidinobutanoate; N-Carbamoylsarcosine; 5-Amino-2-oxopentanoic acid; S-Adenosylmethioninamine; Hydroxyproline; L-Glutamate 5-semialdehyde; N-Acetyl-L-glutamate 5-semialdehyde; Nopaline; Phosphocreatine; N-Methylhydantoin; 4-Guanidinobutanal; N-Acetylputrescine; 4-Acetamidobutanoate; 4-Guanidinobutanamide; Phosphoguanidinoacetate; L-Glutamyl 5-phosphate; N2-Succinyl-L-arginine; Norspermidine; N2-Succinyl-L-ornithine; 1-Pyrroline-2-carboxylate; 5-Guanidino-2-oxopentanoate; (S)-1-Pyrroline-5-carboxylate; Octopine; L-1-Pyrroline-3-hydroxy-5-carboxylate; trans-3-Hydroxy-L-proline; N-Succinyl-L-glutamate; N-Succinyl-L-glutamate 5-semialdehyde; N(omega)-Hydroxyarginine; N4-Acetylaminobutanal; L-4-Hydroxyglutamate semialdehyde; L-Arginine phosphate; (4R)-4-Hydroxy-2-oxoglutarate; L-erythro-4-Hydroxyglutamate; Feruloylputrescine; gamma-L-Glutamylputrescine; gamma-Glutamyl-gamma-aminobutyraldehyde; 4-(L-gamma-Glutamylamino)butanoate; Carboxyspermidine; Carboxynorspermidine; p-Coumaroylputrescine; cis-3-Hydroxy-L-proline

[Modules complete in this genome]
* Polyamine biosynthesis, arginine => agmatine => putrescine => spermidine (M00133)
* GABA biosynthesis, prokaryotes, putrescine => GABA (M00136)
* Proline biosynthesis, glutamate => proline (M00015)
* Arginine succinyltransferase pathway, arginine => glutamate (M00879)
* Proline degradation, proline => glutamate (M00970)

[Related pathways]
* Citrate cycle (TCA cycle); Arginine biosynthesis; Alanine, aspartate and glutamate metabolism; Glycine, serine and threonine metabolism; Cysteine and methionine metabolism; Lysine degradation; beta-Alanine metabolism; D-Amino acid metabolism; Glutathione metabolism; Glyoxylate and dicarboxylate metabolism; Butanoate metabolism; Pantothenate and CoA biosynthesis
